Desulfitobacterium_0 (cgj-tang/MAMBO_MCMC_run): beta-Alanine metabolism
Organism: an organism or community that the file does not name
5 reactions and 9 genes.
The model file names no subsystems; reactions are grouped by the subsystem or pathway that their identifiers have in BiGG, VMH, KEGG or MetaCyc, so a group may be only a fragment of its pathway.

1. 3-Hydroxypropionyl-CoA hydro-lyase, EC 4.2.1.116, 4.2.1.17
   3-Hydroxypropanoyl-CoA ⇌ H2O + Acrylyl-CoA  (cytosol_0)
   Genes: (fig|138119__SBML_DOT)SBML_DOT__peg.2796) or (fig|138119__SBML_DOT)SBML_DOT__peg.4811)

2. beta alanyl CoA ammonia lyase acryloyl CoA forming, EC 4.3.1.6
   beta-Alanyl-CoA ⇌ NH3 + Acrylyl-CoA  (cytosol_0)
   Genes: fig|138119__SBML_DOT)SBML_DOT__peg.888

3. L aspartate 1 carboxy lyase beta alanine forming, EC 4.1.1.11, 4.1.1.15
   L-Aspartate + H+ → CO2 + beta-Alanine  (cytosol_0)
   Genes: (fig|138119__SBML_DOT)SBML_DOT__peg.243) or (fig|138119__SBML_DOT)SBML_DOT__peg.271)

4. 3 aminopropanal NAD oxidoreductase, EC 1.2.1.-, 1.2.1.19, 1.2.1.3
   NADH + 2 H+ + beta-Alanine ⇌ H2O + NAD + 3-Aminopropanal  (cytosol_0)
   Genes: (fig|138119__SBML_DOT)SBML_DOT__peg.1229) or (fig|138119__SBML_DOT)SBML_DOT__peg.281)

5. Pantoate beta alanine ligase AMP forming, EC 6.3.2.1
   ATP + beta-Alanine + Pantoate → PPi + AMP + 2 H+ + PAN  (cytosol_0)
   Genes: fig|138119__SBML_DOT)SBML_DOT__peg.242

Genes: fig|138119__SBML_DOT, SBML_DOT__peg.2796, SBML_DOT__peg.4811, SBML_DOT__peg.888, SBML_DOT__peg.243, SBML_DOT__peg.271, SBML_DOT__peg.1229, SBML_DOT__peg.281, SBML_DOT__peg.242